699037.5 (emmamglass/PATHGENN): Histidine metabolism
Organism: Clostridioides difficile M68
13 reactions and 21 genes.
The model file names no subsystems; reactions are grouped by the subsystem or pathway that their identifiers have in BiGG, VMH, KEGG or MetaCyc, so a group may be only a fragment of its pathway.
The model names genes by KEGG entries, such as cdf:CD630_15480. These are probably homologs, not this organism's own genes.

1. Phosphoribosyladenosine Triphosphate:Pyrophosphate Phosphoribosyltransferase, EC 2.4.2.17
   ATP + PRPP → Phosphoribosyl-ATP + PPi + H+  (cytosol)
   Genes: cdf:CD630_15480 or cdc:CD196_1419

2. Phosphoribosyl-Atp Pyrophosphatase, EC 3.6.1.31
   H2O + Phosphoribosyl-ATP → Phosphoribosyl-AMP + PPi + 2 H+  (cytosol)
   Genes: cdf:CD630_15540

3. 1-(5-phospho-D-ribosyl)-AMP 1,6-hydrolase, EC 3.5.4.19
   H2O + Phosphoribosyl-AMP ⇌ phosphoribosylformiminoaicar-phosphate  (cytosol)
   Genes: cdf:CD630_15540

4. 1-(5-Phosphoribosyl)-5-[(5-Phosphoribosylamino)Methylideneamino]Imidazole-4-Carboxamide Ketol-Isomerase, EC 5.3.1.16
   phosphoribosylformiminoaicar-phosphate ⇌ phosphoribulosylformimino-AICAR-phosphate  (cytosol)
   Genes: cdf:CD630_15520

5. GLUTAMIDOTRANS-RXN, EC 2.4.2.-, 4.1.3.-, 4.3.2.10
   L-Glutamine + phosphoribulosylformimino-AICAR-phosphate → L-Glutamate + H+ + D-erythro-imidazol-glycerol-phosphate + AICAR  (cytosol)
   Genes: cdf:CD630_15510 or cdf:CD630_15530

6. 5-Amino-2-oxopentanoate:2-oxoglutarate aminotransferase, EC 2.6.1.9
   L-Glutamate + imidazole acetol-phosphate ⇌ 2-Oxoglutarate + L-histidinol-phosphate  (cytosol)
   Genes: cdf:CD630_15490 or cdf:CD630_22000 or tep:TepRe1_2041

7. HISTIDPHOS-RXN, EC 3.1.3.15
   L-histidinol-phosphate + H2O → L-Histidinol + Phosphate  (cytosol)
   Genes: cdc:CD196_0683 or cdf:CD630_10690 or ert:EUR_24750 or meku:HUW50_06775 or cdf:CD630_21910 or pste:PSTEL_21570

8. Histidinol dehydrogenase, EC 1.1.1.23
   NAD + L-Histidinol ⇌ NADH + H+ + L-Histidinal  (cytosol)
   Genes: cdf:CD630_15820

9. Histidinal dehydrogenase, EC 1.1.1.23
   L-Histidinal + H2O + NAD ⇌ L-Histidine + NADH + 2 H+  (cytosol)
   Genes: cdf:CD630_15820

10. 5-Formiminotetrahydrofolate:L-glutamate N-formiminotransferase, EC 2.1.2.5
   5-Formiminotetrahydrofolate + L-Glutamate ⇌ Tetrahydrofolate + N-Formimino-L-glutamate  (cytosol)
   Genes: bbau:AEM51_01765

11. D-erythro-1-(Imidazol-4-yl)glycerol 3-phosphate hydro-lyase, EC 4.2.1.19
   D-erythro-imidazol-glycerol-phosphate → imidazole acetol-phosphate + H2O  (cytosol)
   Genes: cdf:CD630_15500

12. 4-imidazolone-5-propanoate amidohydrolase, EC 3.5.2.7
   4-Imidazolone-5-propanoate + H2O → N-Formimino-L-glutamate  (cytosol)
   Genes: tpk:JO40_03860 or abi:Aboo_1291

13. Imidazole acetaldehyde:NAD+ oxidoreductase, EC 1.2.1.3
   Imidazole acetaldehyde + H2O + NAD ⇌ 4-Imidazoleacetate + NADH + 2 H+  (cytosol)
   Genes: cdc:CD196_2070

Genes: cdc:CD196_0683, cdf:CD630_10690, ert:EUR_24750, meku:HUW50_06775, cdf:CD630_21910, pste:PSTEL_21570, cdf:CD630_15520, cdf:CD630_15820, cdf:CD630_15480, cdc:CD196_1419, cdf:CD630_15540, cdf:CD630_15500, tpk:JO40_03860, abi:Aboo_1291, cdf:CD630_15490, cdf:CD630_22000, tep:TepRe1_2041, cdf:CD630_15510, cdf:CD630_15530, cdc:CD196_2070, bbau:AEM51_01765